One subsystem of Lactobacillus parabuchneri DSM 5707 = NBRC 107865 (Tjmoutinho/Lactobacillus), a genome-scale metabolic model of Lentilactobacillus parabuchneri DSM 5707 = NBRC 107865: 102 reactions and 99 genes.
The model file names no subsystems; reactions are grouped by the subsystem or pathway that their identifiers have in BiGG, VMH, KEGG or MetaCyc, so a group may be only a fragment of its pathway.

reaction | equation | compartment | EC | gene rule | PMID
hydrogenase (ubiquinone-8: 2 protons) | 2 H+ [cytosol] + H2 [cytosol] + Ubiquinone-8 [cytosol] -> 2 H+ [extracellular] + Ubiquinol-8 [cytosol] | several | 1.18.99.1 | 1423784_._4_._peg_._2394 | -
L-methionine R-oxide transport via ABC system | H2O [cytosol] + ATP [cytosol] + L-methionine R-oxide [extracellular] -> ADP [cytosol] + Phosphate [cytosol] + H+ [cytosol] + L-methionine R-oxide [cytosol] | several | - | (1423784_._4_._peg_._105 or 1423784_._4_._peg_._1237) and (1423784_._4_._peg_._106 or 1423784_._4_._peg_._1236) | -
Lead (Pb+2) ABC transporter | H2O [cytosol] + ATP [cytosol] + Pb [cytosol] -> ADP [cytosol] + Phosphate [cytosol] + H+ [cytosol] + Pb [extracellular] | several | - | 1423784_._4_._peg_._1512 or 1423784_._4_._peg_._813 or 1423784_._4_._peg_._883 | -
glycine transport in/out via proton symport | Glycine [extracellular] + H+ [extracellular] <-> Glycine [cytosol] + H+ [cytosol] | several | 2.A.3.1.- | 1423784_._4_._peg_._1144 or 1423784_._4_._peg_._181 or 1423784_._4_._peg_._499 | -
oligopeptide-transporting ATPase | H2O [cytosol] + ATP [cytosol] + L-alanylglycine [extracellular] -> ADP [cytosol] + Phosphate [cytosol] + H+ [cytosol] + L-alanylglycine [cytosol] | several | 3.6.3.23, 3.A.1.5.- | (1423784_._4_._peg_._1489 or 1423784_._4_._peg_._992) or (1423784_._4_._peg_._1487 or 1423784_._4_._peg_._990) or (1423784_._4_._peg_._1488 or 1423784_._4_._peg_._993) or (1423784_._4_._peg_._1213 or 1423784_._4_._peg_._1252 or 1423784_._4_._peg_._1484 or 1423784_._4_._peg_._1485 or 1423784_._4_._peg_._2147 or 1423784_._4_._peg_._2169 or 1423784_._4_._peg_._387 or 1423784_._4_._peg_._471 or 1423784_._4_._peg_._552 or 1423784_._4_._peg_._559 or 1423784_._4_._peg_._651 or 1423784_._4_._peg_._678 or 1423784_._4_._peg_._716 or 1423784_._4_._peg_._836 or 1423784_._4_._peg_._859 or 1423784_._4_._peg_._989) | -
Dipeptide transport via ABC system (ala-thr) | H2O [cytosol] + ATP [cytosol] + ala-L-Thr-L [extracellular] -> ADP [cytosol] + Phosphate [cytosol] + H+ [cytosol] + ala-L-Thr-L [cytosol] | several | 3.A.1.5.- | (1423784_._4_._peg_._1489 or 1423784_._4_._peg_._992) or (1423784_._4_._peg_._1487 or 1423784_._4_._peg_._990) or (1423784_._4_._peg_._1488 or 1423784_._4_._peg_._993) or (1423784_._4_._peg_._1213 or 1423784_._4_._peg_._1252 or 1423784_._4_._peg_._1484 or 1423784_._4_._peg_._1485 or 1423784_._4_._peg_._2147 or 1423784_._4_._peg_._2169 or 1423784_._4_._peg_._387 or 1423784_._4_._peg_._471 or 1423784_._4_._peg_._552 or 1423784_._4_._peg_._559 or 1423784_._4_._peg_._651 or 1423784_._4_._peg_._678 or 1423784_._4_._peg_._716 or 1423784_._4_._peg_._836 or 1423784_._4_._peg_._859 or 1423784_._4_._peg_._989) | -
Dipeptide transport via ABC system (ala-glu) | H2O [cytosol] + ATP [cytosol] + ala-L-glu-L [extracellular] -> ADP [cytosol] + Phosphate [cytosol] + H+ [cytosol] + ala-L-glu-L [cytosol] | several | 3.A.1.5.- | (1423784_._4_._peg_._1489 or 1423784_._4_._peg_._992) or (1423784_._4_._peg_._1487 or 1423784_._4_._peg_._990) or (1423784_._4_._peg_._1488 or 1423784_._4_._peg_._993) or (1423784_._4_._peg_._1213 or 1423784_._4_._peg_._1252 or 1423784_._4_._peg_._1484 or 1423784_._4_._peg_._1485 or 1423784_._4_._peg_._2147 or 1423784_._4_._peg_._2169 or 1423784_._4_._peg_._387 or 1423784_._4_._peg_._471 or 1423784_._4_._peg_._552 or 1423784_._4_._peg_._559 or 1423784_._4_._peg_._651 or 1423784_._4_._peg_._678 or 1423784_._4_._peg_._716 or 1423784_._4_._peg_._836 or 1423784_._4_._peg_._859 or 1423784_._4_._peg_._989) | -
salicin transport via PEP:Pyr PTS | Phosphoenolpyruvate [cytosol] + Salicin [extracellular] <-> Pyruvate [cytosol] + Salicin-6P [cytosol] | several | - | 1423784_._4_._peg_._1677 | -
D-glucosamine transport via PEP:Pyr PTS | Phosphoenolpyruvate [cytosol] + GLUM [extracellular] <-> Pyruvate [cytosol] + D-Glucosamine phosphate [cytosol] | several | - | 1423784_._4_._peg_._1677 | -
D-fructose transport via PEP:Pyr PTS | Phosphoenolpyruvate [cytosol] + D-Fructose [extracellular] <-> Pyruvate [cytosol] + D-fructose-1-phosphate [cytosol] | several | - | 1423784_._4_._peg_._1677 | -
mannitol transport via PEP:Pyr PTS | Phosphoenolpyruvate [cytosol] + D-Mannitol [extracellular] <-> Pyruvate [cytosol] + D-mannitol-1-phosphate [cytosol] | several | - | 1423784_._4_._peg_._1677 | -
maltose transport via PEP:Pyr PTS | Phosphoenolpyruvate [cytosol] + Maltose [extracellular] <-> Pyruvate [cytosol] + maltose-6-phosphate [cytosol] | several | - | 1423784_._4_._peg_._1677 | -
sucrose transport via PEP:Pyr PTS | Phosphoenolpyruvate [cytosol] + Sucrose [extracellular] <-> Pyruvate [cytosol] + 6-Phosphosucrose [cytosol] | several | - | 1423784_._4_._peg_._1096 and 1423784_._4_._peg_._1096 and 1423784_._4_._peg_._1677 | -
Galactitol transport via PEP:Pyr PTS | Phosphoenolpyruvate [cytosol] + Dulcose [extracellular] <-> Pyruvate [cytosol] + Galactitol 1-phosphate [cytosol] | several | - | 1423784_._4_._peg_._1677 | -
N-Acetyl-D-glucosamine transport via PEP:Pyr PTS | Phosphoenolpyruvate [cytosol] + N-Acetyl-D-glucosamine [extracellular] <-> Pyruvate [cytosol] + N-Acetyl-D-glucosamine 6-phosphate [cytosol] | several | - | 1423784_._4_._peg_._1677 | -
arbutin transport via PEP:Pyr PTS | Phosphoenolpyruvate [cytosol] + Ursin [extracellular] <-> Pyruvate [cytosol] + Arbutin-6P [cytosol] | several | - | 1423784_._4_._peg_._1677 | -
D-sorbitol transport via PEP:Pyr PTS | Phosphoenolpyruvate [cytosol] + Sorbitol [extracellular] <-> Pyruvate [cytosol] + Sorbitol 6-phosphate [cytosol] | several | - | 1423784_._4_._peg_._1677 | -
D-mannose transport via PEP:Pyr PTS | Phosphoenolpyruvate [cytosol] + D-Mannose [extracellular] <-> Pyruvate [cytosol] + D-mannose-6-phosphate [cytosol] | several | - | 1423784_._4_._peg_._1941 or (1423784_._4_._peg_._1677 and 1423784_._4_._peg_._1939 and 1423784_._4_._peg_._1939 and 1423784_._4_._peg_._1940) | -
D-glucose transport via PEP:Pyr PTS | D-Glucose [extracellular] + Phosphoenolpyruvate [cytosol] <-> Pyruvate [cytosol] + D-glucose-6-phosphate [cytosol] | several | - | 1423784_._4_._peg_._1677 | -
trehalose transport via PEP:Pyr PTS | Phosphoenolpyruvate [cytosol] + TRHL [extracellular] <-> Pyruvate [cytosol] + Trehalose 6-phosphate [cytosol] | several | - | 1423784_._4_._peg_._1677 | -
Cadmium-translocating P-type ATPase | H2O [cytosol] + ATP [cytosol] + Cd2+ [cytosol] -> ADP [cytosol] + Phosphate [cytosol] + H+ [cytosol] + Cd2+ [extracellular] | several | 3.6.3.3, 3.6.3.46, 3.A.3.-.- | 1423784_._4_._peg_._1512 or 1423784_._4_._peg_._813 or 1423784_._4_._peg_._883 | -
ATP phosphohydrolase (glycerol-3-phosphate-importing) | H2O [cytosol] + ATP [cytosol] + Glycerol-3-phosphate [extracellular] -> ADP [cytosol] + Phosphate [cytosol] + H+ [cytosol] + Glycerol-3-phosphate [cytosol] | several | 3.6.3.20, 7.6.2.j | 1423784_._4_._peg_._567 or 1423784_._4_._peg_._565 or 1423784_._4_._peg_._566 | -
H2Ot5 | H2O [cytosol] -> H2O [extracellular] | several | - | - | -
Na+/glutamate symport | L-Glutamate [extracellular] + Na+ [extracellular] <-> L-Glutamate [cytosol] + Na+ [cytosol] | several | - | 1423784_._4_._peg_._1349 | -
NAD(P) transhydrogenase | NADH [cytosol] + NADP [cytosol] + 2 H+ [extracellular] <-> NAD [cytosol] + NADPH [cytosol] + 2 H+ [cytosol] | several | 1.6.1.1 | (1423784_._4_._peg_._1461 or 1423784_._4_._peg_._1462) and 1423784_._4_._peg_._1463 | -
L-arabinose transport via proton symport | H+ [extracellular] + L-Arabinose [extracellular] <-> H+ [cytosol] + L-Arabinose [cytosol] | several | - | 1423784_._4_._peg_._527 or 1423784_._4_._peg_._773 | -
oligopeptide-transporting ATPase | H2O [cytosol] + ATP [cytosol] + Cys-Gly [extracellular] -> ADP [cytosol] + Phosphate [cytosol] + H+ [cytosol] + Cys-Gly [cytosol] | several | 3.6.3.23, 3.A.1.5.- | (1423784_._4_._peg_._1489 or 1423784_._4_._peg_._992) or (1423784_._4_._peg_._1487 or 1423784_._4_._peg_._990) or (1423784_._4_._peg_._1488 or 1423784_._4_._peg_._993) or (1423784_._4_._peg_._1213 or 1423784_._4_._peg_._1252 or 1423784_._4_._peg_._1484 or 1423784_._4_._peg_._1485 or 1423784_._4_._peg_._2147 or 1423784_._4_._peg_._2169 or 1423784_._4_._peg_._387 or 1423784_._4_._peg_._471 or 1423784_._4_._peg_._552 or 1423784_._4_._peg_._559 or 1423784_._4_._peg_._651 or 1423784_._4_._peg_._678 or 1423784_._4_._peg_._716 or 1423784_._4_._peg_._836 or 1423784_._4_._peg_._859 or 1423784_._4_._peg_._989) | -
D-gluconate transport via proton symport, reversible | H+ [extracellular] + GLCN [extracellular] <-> H+ [cytosol] + GLCN [cytosol] | several | - | 1423784_._4_._peg_._1380 or 1423784_._4_._peg_._1648 | -
Ammonia transport via diffusion | NH3 [extracellular] <-> NH3 [cytosol] | several | - | 1423784_._4_._peg_._1848 | -
arginine/ornithine antiporter | L-Arginine [extracellular] + Ornithine [cytosol] <-> L-Arginine [cytosol] + Ornithine [extracellular] | several | - | 1423784_._4_._peg_._1433 or 1423784_._4_._peg_._1743 or 1423784_._4_._peg_._653 | -
oligopeptide-transporting ATPase | H2O [cytosol] + ATP [cytosol] + Gly-Met [extracellular] -> ADP [cytosol] + Phosphate [cytosol] + H+ [cytosol] + Gly-Met [cytosol] | several | 3.6.3.23, 3.A.1.5.- | (1423784_._4_._peg_._1489 or 1423784_._4_._peg_._992) or (1423784_._4_._peg_._1487 or 1423784_._4_._peg_._990) or (1423784_._4_._peg_._1488 or 1423784_._4_._peg_._993) or (1423784_._4_._peg_._1213 or 1423784_._4_._peg_._1252 or 1423784_._4_._peg_._1484 or 1423784_._4_._peg_._1485 or 1423784_._4_._peg_._2147 or 1423784_._4_._peg_._2169 or 1423784_._4_._peg_._387 or 1423784_._4_._peg_._471 or 1423784_._4_._peg_._552 or 1423784_._4_._peg_._559 or 1423784_._4_._peg_._651 or 1423784_._4_._peg_._678 or 1423784_._4_._peg_._716 or 1423784_._4_._peg_._836 or 1423784_._4_._peg_._859 or 1423784_._4_._peg_._989) | -
phosphate-transporting ATPase | H2O [cytosol] + ATP [cytosol] + Phosphate [extracellular] <-> ADP [cytosol] + 2 Phosphate [cytosol] + H+ [cytosol] | several | 3.6.3.27, 3.A.1.7.-, 7.3.2.1 | (1423784_._4_._peg_._1101 or 1423784_._4_._peg_._1102 or 1423784_._4_._peg_._2009 or 1423784_._4_._peg_._2010) and (1423784_._4_._peg_._1103 or 1423784_._4_._peg_._2008) and (1423784_._4_._peg_._1104 or 1423784_._4_._peg_._2007) and (1423784_._4_._peg_._1105 or 1423784_._4_._peg_._2006 or 1423784_._4_._peg_._763) | -
nonpolar-amino-acid-transporting ATPase | H2O [cytosol] + ATP [cytosol] + L-Methionine [extracellular] -> ADP [cytosol] + Phosphate [cytosol] + L-Methionine [cytosol] + H+ [cytosol] | several | 3.6.3.22 | (1423784_._4_._peg_._105 or 1423784_._4_._peg_._1237) and (1423784_._4_._peg_._106 or 1423784_._4_._peg_._1236) | -
cytochrome oxidase bo3 (ubiquinol-8: 2.5 protons) | 0.5 O2 [cytosol] + 2.5 H+ [cytosol] + Ubiquinol-8 [cytosol] -> H2O [cytosol] + 2.5 H+ [extracellular] + Ubiquinone-8 [cytosol] | several | - | 1423784_._4_._peg_._2394 and 1423784_._4_._peg_._2395 | -
zinc transport via ABC system | H2O [cytosol] + ATP [cytosol] + Zn2+ [extracellular] -> ADP [cytosol] + Phosphate [cytosol] + Zn2+ [cytosol] + H+ [cytosol] | several | 3.A.1.15.-, 7.2.2.s | 1423784_._4_._peg_._2414 | -
oligopeptide-transporting ATPase | H2O [cytosol] + ATP [cytosol] + ala-L-asp-L [extracellular] -> ADP [cytosol] + Phosphate [cytosol] + H+ [cytosol] + ala-L-asp-L [cytosol] | several | 3.6.3.23, 3.A.1.5.- | (1423784_._4_._peg_._1489 or 1423784_._4_._peg_._992) or (1423784_._4_._peg_._1487 or 1423784_._4_._peg_._990) or (1423784_._4_._peg_._1488 or 1423784_._4_._peg_._993) or (1423784_._4_._peg_._1213 or 1423784_._4_._peg_._1252 or 1423784_._4_._peg_._1484 or 1423784_._4_._peg_._1485 or 1423784_._4_._peg_._2147 or 1423784_._4_._peg_._2169 or 1423784_._4_._peg_._387 or 1423784_._4_._peg_._471 or 1423784_._4_._peg_._552 or 1423784_._4_._peg_._559 or 1423784_._4_._peg_._651 or 1423784_._4_._peg_._678 or 1423784_._4_._peg_._716 or 1423784_._4_._peg_._836 or 1423784_._4_._peg_._859 or 1423784_._4_._peg_._989) | -
2-dehydro-3-deoxy-D-gluconate transport via proton symport, reversible | H+ [extracellular] + 2-keto-3-deoxygluconate [extracellular] <-> H+ [cytosol] + 2-keto-3-deoxygluconate [cytosol] | several | - | 1423784_._4_._peg_._682 | -
Gly-Phe ABC transporters | H2O [cytosol] + ATP [cytosol] + Gly-Phe [extracellular] -> ADP [cytosol] + Phosphate [cytosol] + H+ [cytosol] + Gly-Phe [cytosol] | several | 3.A.1.5.- | (1423784_._4_._peg_._1489 or 1423784_._4_._peg_._992) or (1423784_._4_._peg_._1487 or 1423784_._4_._peg_._990) or (1423784_._4_._peg_._1488 or 1423784_._4_._peg_._993) or (1423784_._4_._peg_._1213 or 1423784_._4_._peg_._1252 or 1423784_._4_._peg_._1484 or 1423784_._4_._peg_._1485 or 1423784_._4_._peg_._2147 or 1423784_._4_._peg_._2169 or 1423784_._4_._peg_._387 or 1423784_._4_._peg_._471 or 1423784_._4_._peg_._552 or 1423784_._4_._peg_._559 or 1423784_._4_._peg_._651 or 1423784_._4_._peg_._678 or 1423784_._4_._peg_._716 or 1423784_._4_._peg_._836 or 1423784_._4_._peg_._859 or 1423784_._4_._peg_._989) | -
D-serine transport via proton symport | H+ [extracellular] + D-Serine [extracellular] <-> H+ [cytosol] + D-Serine [cytosol] | several | 2.A.3.1.- | 1423784_._4_._peg_._1144 or 1423784_._4_._peg_._181 or 1423784_._4_._peg_._499 | -
SERt2 | L-Serine [extracellular] + H+ [extracellular] <-> L-Serine [cytosol] + H+ [cytosol] | several | 2.A.42.-.- | 1423784_._4_._peg_._1144 or 1423784_._4_._peg_._181 or 1423784_._4_._peg_._499 | -
D-xylose transport in via proton symport | H+ [extracellular] + Xylose [extracellular] <-> H+ [cytosol] + Xylose [cytosol] | several | - | (1423784_._4_._peg_._527 or 1423784_._4_._peg_._773) or (1423784_._4_._peg_._1452 or 1423784_._4_._peg_._1812) | -
D-methionine transport via ABC system | H2O [cytosol] + ATP [cytosol] + D-Methionine [extracellular] -> ADP [cytosol] + Phosphate [cytosol] + H+ [cytosol] + D-Methionine [cytosol] | several | 7.4.2.j | (1423784_._4_._peg_._105 or 1423784_._4_._peg_._1237) and (1423784_._4_._peg_._106 or 1423784_._4_._peg_._1236) | -
Butyro-betaine ABC transport | H2O [cytosol] + ATP [cytosol] + Butyro-betaine [extracellular] -> ADP [cytosol] + Phosphate [cytosol] + H+ [cytosol] + Butyro-betaine [cytosol] | several | - | (1423784_._4_._peg_._1624 or 1423784_._4_._peg_._2297) and (1423784_._4_._peg_._1625 or 1423784_._4_._peg_._2297) and 1423784_._4_._peg_._1623 | -
Gly-Cys ABC transporters | H2O [cytosol] + ATP [cytosol] + Gly-Cys [extracellular] -> ADP [cytosol] + Phosphate [cytosol] + H+ [cytosol] + Gly-Cys [cytosol] | several | 3.A.1.5.- | (1423784_._4_._peg_._1489 or 1423784_._4_._peg_._992) or (1423784_._4_._peg_._1487 or 1423784_._4_._peg_._990) or (1423784_._4_._peg_._1488 or 1423784_._4_._peg_._993) or (1423784_._4_._peg_._1213 or 1423784_._4_._peg_._1252 or 1423784_._4_._peg_._1484 or 1423784_._4_._peg_._1485 or 1423784_._4_._peg_._2147 or 1423784_._4_._peg_._2169 or 1423784_._4_._peg_._387 or 1423784_._4_._peg_._471 or 1423784_._4_._peg_._552 or 1423784_._4_._peg_._559 or 1423784_._4_._peg_._651 or 1423784_._4_._peg_._678 or 1423784_._4_._peg_._716 or 1423784_._4_._peg_._836 or 1423784_._4_._peg_._859 or 1423784_._4_._peg_._989) | -
Xanthine ion-coupled transport | H+ [extracellular] + XAN [extracellular] <-> H+ [cytosol] + XAN [cytosol] | several | 2.A.40.-.- | 1423784_._4_._peg_._1752 or 1423784_._4_._peg_._2117 | -
oligopeptide-transporting ATPase | H2O [cytosol] + ATP [cytosol] + Gly-Gln [extracellular] -> ADP [cytosol] + Phosphate [cytosol] + H+ [cytosol] + Gly-Gln [cytosol] | several | 3.6.3.23, 3.A.1.5.- | (1423784_._4_._peg_._1489 or 1423784_._4_._peg_._992) or (1423784_._4_._peg_._1487 or 1423784_._4_._peg_._990) or (1423784_._4_._peg_._1488 or 1423784_._4_._peg_._993) or (1423784_._4_._peg_._1213 or 1423784_._4_._peg_._1252 or 1423784_._4_._peg_._1484 or 1423784_._4_._peg_._1485 or 1423784_._4_._peg_._2147 or 1423784_._4_._peg_._2169 or 1423784_._4_._peg_._387 or 1423784_._4_._peg_._471 or 1423784_._4_._peg_._552 or 1423784_._4_._peg_._559 or 1423784_._4_._peg_._651 or 1423784_._4_._peg_._678 or 1423784_._4_._peg_._716 or 1423784_._4_._peg_._836 or 1423784_._4_._peg_._859 or 1423784_._4_._peg_._989) | -
allantoin transport in via proton symport | H+ [extracellular] + Allantoin [extracellular] <-> H+ [cytosol] + Allantoin [cytosol] | several | - | 1423784_._4_._peg_._1875 or 1423784_._4_._peg_._2364 | -
riboflavin transport in via proton symport | H+ [extracellular] + Riboflavin [extracellular] <-> H+ [cytosol] + Riboflavin [cytosol] | several | - | 1423784_._4_._peg_._266 | -
D-alanine transport via proton symport | H+ [extracellular] + D-Alanine [extracellular] <-> H+ [cytosol] + D-Alanine [cytosol] | several | 2.A.3.1.- | (1423784_._4_._peg_._1144 or 1423784_._4_._peg_._181 or 1423784_._4_._peg_._499) or (1423784_._4_._peg_._1144 or 1423784_._4_._peg_._181 or 1423784_._4_._peg_._499) | -
D-galactose transport in via proton symport | H+ [extracellular] + Galactose [extracellular] <-> H+ [cytosol] + Galactose [cytosol] | several | - | (1423784_._4_._peg_._527 or 1423784_._4_._peg_._773) or 1423784_._4_._peg_._1218 | -
cytosine transport in via proton symport | H+ [extracellular] + Cytosine [extracellular] <-> H+ [cytosol] + Cytosine [cytosol] | several | - | 1423784_._4_._peg_._1875 or 1423784_._4_._peg_._2364 | -
Thiamine transporter | H+ [extracellular] + Thiamin [extracellular] <-> H+ [cytosol] + Thiamin [cytosol] | several | - | 1423784_._4_._peg_._1875 or 1423784_._4_._peg_._2364 | -
L-lysine reversible transport via proton symport | L-Lysine [extracellular] + H+ [extracellular] <-> L-Lysine [cytosol] + H+ [cytosol] | several | - | 1423784_._4_._peg_._1564 | -
Glycine betaine transport via ABC system | H2O [cytosol] + ATP [cytosol] + BET [extracellular] -> ADP [cytosol] + Phosphate [cytosol] + H+ [cytosol] + BET [cytosol] | several | 3.A.1.12.- | ((1423784_._4_._peg_._1624 or 1423784_._4_._peg_._2297) and (1423784_._4_._peg_._1625 or 1423784_._4_._peg_._2297) and 1423784_._4_._peg_._1623) or 1423784_._4_._peg_._1623 | -
Gly-Try ABC transporters | H2O [cytosol] + ATP [cytosol] + Gly-Tyr [extracellular] -> ADP [cytosol] + Phosphate [cytosol] + H+ [cytosol] + Gly-Tyr [cytosol] | several | 3.A.1.5.- | (1423784_._4_._peg_._1489 or 1423784_._4_._peg_._992) or (1423784_._4_._peg_._1487 or 1423784_._4_._peg_._990) or (1423784_._4_._peg_._1488 or 1423784_._4_._peg_._993) or (1423784_._4_._peg_._1213 or 1423784_._4_._peg_._1252 or 1423784_._4_._peg_._1484 or 1423784_._4_._peg_._1485 or 1423784_._4_._peg_._2147 or 1423784_._4_._peg_._2169 or 1423784_._4_._peg_._387 or 1423784_._4_._peg_._471 or 1423784_._4_._peg_._552 or 1423784_._4_._peg_._559 or 1423784_._4_._peg_._651 or 1423784_._4_._peg_._678 or 1423784_._4_._peg_._716 or 1423784_._4_._peg_._836 or 1423784_._4_._peg_._859 or 1423784_._4_._peg_._989) | -
ATP phosphohydrolase (ferric-ion-transporting) | H2O [cytosol] + ATP [cytosol] + fe3 [extracellular] -> ADP [cytosol] + Phosphate [cytosol] + H+ [cytosol] + fe3 [cytosol] | several | 3.6.3.30, 7.2.2.e | - | -
Proton sodium antiport | H+ [cytosol] + Na+ [extracellular] <-> H+ [extracellular] + Na+ [cytosol] | several | - | (1423784_._4_._peg_._1087 or 1423784_._4_._peg_._1466) or (1423784_._4_._peg_._2046 or 1423784_._4_._peg_._2332 or 1423784_._4_._peg_._412) or (1423784_._4_._peg_._2046 or 1423784_._4_._peg_._2332 or 1423784_._4_._peg_._412) | -
manganese transport in via proton symport | Mn2+ [extracellular] + H+ [extracellular] -> Mn2+ [cytosol] + H+ [cytosol] | several | 2.A.55.-.- | 1423784_._4_._peg_._1856 or 1423784_._4_._peg_._2115 or 1423784_._4_._peg_._537 or 1423784_._4_._peg_._555 | -
cobalt transport in/out via permease (no H+) | Co2+ [cytosol] <-> Co2+ [extracellular] | several | - | 1423784_._4_._peg_._2114 or 1423784_._4_._peg_._498 | -
arsenobetaine transport in via ABC system | H2O [cytosol] + ATP [cytosol] + ARSENOBETAINE [extracellular] -> ADP [cytosol] + Phosphate [cytosol] + H+ [cytosol] + ARSENOBETAINE [cytosol] | several | - | (1423784_._4_._peg_._1624 or 1423784_._4_._peg_._2297) and (1423784_._4_._peg_._1625 or 1423784_._4_._peg_._2297) and 1423784_._4_._peg_._1623 | -
L-methionine S-oxide transport via ABC system | H2O [cytosol] + ATP [cytosol] + L-Methionine S-oxide [extracellular] -> ADP [cytosol] + Phosphate [cytosol] + H+ [cytosol] + L-Methionine S-oxide [cytosol] | several | - | (1423784_._4_._peg_._105 or 1423784_._4_._peg_._1237) and (1423784_._4_._peg_._106 or 1423784_._4_._peg_._1236) | -
Transport of a-ketoglutarate, extracellular | 2-Oxoglutarate [extracellular] + H+ [extracellular] <-> 2-Oxoglutarate [cytosol] + H+ [cytosol] | several | 2.A.1.6.- | 1423784_._4_._peg_._530 | -
Mercury (Hg+2) ABC transporter | H2O [cytosol] + ATP [cytosol] + Hg2+ [cytosol] -> ADP [cytosol] + Phosphate [cytosol] + H+ [cytosol] + Hg2+ [extracellular] | several | - | 1423784_._4_._peg_._1512 or 1423784_._4_._peg_._813 or 1423784_._4_._peg_._883 | -
oligopeptide-transporting ATPase | H2O [cytosol] + ATP [cytosol] + Ala-Leu [extracellular] -> ADP [cytosol] + Phosphate [cytosol] + H+ [cytosol] + Ala-Leu [cytosol] | several | 3.6.3.23, 3.A.1.5.- | (1423784_._4_._peg_._1489 or 1423784_._4_._peg_._992) or (1423784_._4_._peg_._1487 or 1423784_._4_._peg_._990) or (1423784_._4_._peg_._1488 or 1423784_._4_._peg_._993) or (1423784_._4_._peg_._1213 or 1423784_._4_._peg_._1252 or 1423784_._4_._peg_._1484 or 1423784_._4_._peg_._1485 or 1423784_._4_._peg_._2147 or 1423784_._4_._peg_._2169 or 1423784_._4_._peg_._387 or 1423784_._4_._peg_._471 or 1423784_._4_._peg_._552 or 1423784_._4_._peg_._559 or 1423784_._4_._peg_._651 or 1423784_._4_._peg_._678 or 1423784_._4_._peg_._716 or 1423784_._4_._peg_._836 or 1423784_._4_._peg_._859 or 1423784_._4_._peg_._989) | -
oligopeptide-transporting ATPase | H2O [cytosol] + ATP [cytosol] + gly-asp-L [extracellular] -> ADP [cytosol] + Phosphate [cytosol] + H+ [cytosol] + gly-asp-L [cytosol] | several | 3.6.3.23 | (1423784_._4_._peg_._1489 or 1423784_._4_._peg_._992) or (1423784_._4_._peg_._1487 or 1423784_._4_._peg_._990) or (1423784_._4_._peg_._1488 or 1423784_._4_._peg_._993) or (1423784_._4_._peg_._1213 or 1423784_._4_._peg_._1252 or 1423784_._4_._peg_._1484 or 1423784_._4_._peg_._1485 or 1423784_._4_._peg_._2147 or 1423784_._4_._peg_._2169 or 1423784_._4_._peg_._387 or 1423784_._4_._peg_._471 or 1423784_._4_._peg_._552 or 1423784_._4_._peg_._559 or 1423784_._4_._peg_._651 or 1423784_._4_._peg_._678 or 1423784_._4_._peg_._716 or 1423784_._4_._peg_._836 or 1423784_._4_._peg_._859 or 1423784_._4_._peg_._989) | -
cytochrome oxidase bd (menaquinol-8: 2 protons) | 0.5 O2 [cytosol] + 2 H+ [cytosol] + Menaquinol 8 [cytosol] -> H2O [cytosol] + 2 H+ [extracellular] + Menaquinone 8 [cytosol] | several | - | 1423784_._4_._peg_._2394 or 1423784_._4_._peg_._2395 | -
Hypoxanthine ion-coupled transport | H+ [extracellular] + HYXN [extracellular] <-> H+ [cytosol] + HYXN [cytosol] | several | - | 1423784_._4_._peg_._960 | -
Crotono-betaine ABC transport | H2O [cytosol] + ATP [cytosol] + crotonobetaine [extracellular] -> ADP [cytosol] + Phosphate [cytosol] + H+ [cytosol] + crotonobetaine [cytosol] | several | - | (1423784_._4_._peg_._1624 or 1423784_._4_._peg_._2297) and (1423784_._4_._peg_._1625 or 1423784_._4_._peg_._2297) and 1423784_._4_._peg_._1623 | -
Dipeptide transport via ABC system (gly-pro-L) | H2O [cytosol] + ATP [cytosol] + gly-pro-L [extracellular] -> ADP [cytosol] + Phosphate [cytosol] + H+ [cytosol] + gly-pro-L [cytosol] | several | 3.A.1.5.- | (1423784_._4_._peg_._1489 or 1423784_._4_._peg_._992) or (1423784_._4_._peg_._1487 or 1423784_._4_._peg_._990) or (1423784_._4_._peg_._1488 or 1423784_._4_._peg_._993) or (1423784_._4_._peg_._1213 or 1423784_._4_._peg_._1252 or 1423784_._4_._peg_._1484 or 1423784_._4_._peg_._1485 or 1423784_._4_._peg_._2147 or 1423784_._4_._peg_._2169 or 1423784_._4_._peg_._387 or 1423784_._4_._peg_._471 or 1423784_._4_._peg_._552 or 1423784_._4_._peg_._559 or 1423784_._4_._peg_._651 or 1423784_._4_._peg_._678 or 1423784_._4_._peg_._716 or 1423784_._4_._peg_._836 or 1423784_._4_._peg_._859 or 1423784_._4_._peg_._989) | -
Gly-Leu ABC transporters | H2O [cytosol] + ATP [cytosol] + Gly-Leu [extracellular] -> ADP [cytosol] + Phosphate [cytosol] + H+ [cytosol] + Gly-Leu [cytosol] | several | 3.A.1.5.- | (1423784_._4_._peg_._1489 or 1423784_._4_._peg_._992) or (1423784_._4_._peg_._1487 or 1423784_._4_._peg_._990) or (1423784_._4_._peg_._1488 or 1423784_._4_._peg_._993) or (1423784_._4_._peg_._1213 or 1423784_._4_._peg_._1252 or 1423784_._4_._peg_._1484 or 1423784_._4_._peg_._1485 or 1423784_._4_._peg_._2147 or 1423784_._4_._peg_._2169 or 1423784_._4_._peg_._387 or 1423784_._4_._peg_._471 or 1423784_._4_._peg_._552 or 1423784_._4_._peg_._559 or 1423784_._4_._peg_._651 or 1423784_._4_._peg_._678 or 1423784_._4_._peg_._716 or 1423784_._4_._peg_._836 or 1423784_._4_._peg_._859 or 1423784_._4_._peg_._989) | -
Biotin ABC transporter | H2O [cytosol] + ATP [cytosol] + BIOT [extracellular] -> ADP [cytosol] + Phosphate [cytosol] + H+ [cytosol] + BIOT [cytosol] | several | - | 1423784_._4_._peg_._1645 | -
O2 transport via diffusion | O2 [extracellular] <-> O2 [cytosol] | several | - | - | -
Dipeptide transport via ABC system (gly-glu) | H2O [cytosol] + ATP [cytosol] + gly-glu-L [extracellular] -> ADP [cytosol] + Phosphate [cytosol] + H+ [cytosol] + gly-glu-L [cytosol] | several | - | (1423784_._4_._peg_._1489 or 1423784_._4_._peg_._992) or (1423784_._4_._peg_._1487 or 1423784_._4_._peg_._990) or (1423784_._4_._peg_._1488 or 1423784_._4_._peg_._993) or (1423784_._4_._peg_._1213 or 1423784_._4_._peg_._1252 or 1423784_._4_._peg_._1484 or 1423784_._4_._peg_._1485 or 1423784_._4_._peg_._2147 or 1423784_._4_._peg_._2169 or 1423784_._4_._peg_._387 or 1423784_._4_._peg_._471 or 1423784_._4_._peg_._552 or 1423784_._4_._peg_._559 or 1423784_._4_._peg_._651 or 1423784_._4_._peg_._678 or 1423784_._4_._peg_._716 or 1423784_._4_._peg_._836 or 1423784_._4_._peg_._859 or 1423784_._4_._peg_._989) | -
oligopeptide-transporting ATPase | H2O [cytosol] + ATP [cytosol] + Ala-Gln [extracellular] -> ADP [cytosol] + Phosphate [cytosol] + H+ [cytosol] + Ala-Gln [cytosol] | several | 3.6.3.23, 3.A.1.5.- | (1423784_._4_._peg_._1489 or 1423784_._4_._peg_._992) or (1423784_._4_._peg_._1487 or 1423784_._4_._peg_._990) or (1423784_._4_._peg_._1488 or 1423784_._4_._peg_._993) or (1423784_._4_._peg_._1213 or 1423784_._4_._peg_._1252 or 1423784_._4_._peg_._1484 or 1423784_._4_._peg_._1485 or 1423784_._4_._peg_._2147 or 1423784_._4_._peg_._2169 or 1423784_._4_._peg_._387 or 1423784_._4_._peg_._471 or 1423784_._4_._peg_._552 or 1423784_._4_._peg_._559 or 1423784_._4_._peg_._651 or 1423784_._4_._peg_._678 or 1423784_._4_._peg_._716 or 1423784_._4_._peg_._836 or 1423784_._4_._peg_._859 or 1423784_._4_._peg_._989) | -
Uracil permease | H+ [extracellular] + Uracil [extracellular] <-> H+ [cytosol] + Uracil [cytosol] | several | 2.A.40.-.- | (1423784_._4_._peg_._1875 or 1423784_._4_._peg_._2364) or 1423784_._4_._peg_._1425 | -
ATP phosphohydrolase (polar-amino-acid-importing) | H2O [cytosol] + ATP [cytosol] + L-Glutamine [extracellular] -> ADP [cytosol] + Phosphate [cytosol] + L-Glutamine [cytosol] + H+ [cytosol] | several | 3.6.3.21, 7.4.2.1 | 1423784_._4_._peg_._1474 | -
Dipeptide transport via ABC system (met-ala) | H2O [cytosol] + ATP [cytosol] + met-L-ala-L [extracellular] -> ADP [cytosol] + Phosphate [cytosol] + H+ [cytosol] + met-L-ala-L [cytosol] | several | 3.A.1.5.- | (1423784_._4_._peg_._1489 or 1423784_._4_._peg_._992) or (1423784_._4_._peg_._1487 or 1423784_._4_._peg_._990) or (1423784_._4_._peg_._1488 or 1423784_._4_._peg_._993) or (1423784_._4_._peg_._1213 or 1423784_._4_._peg_._1252 or 1423784_._4_._peg_._1484 or 1423784_._4_._peg_._1485 or 1423784_._4_._peg_._2147 or 1423784_._4_._peg_._2169 or 1423784_._4_._peg_._387 or 1423784_._4_._peg_._471 or 1423784_._4_._peg_._552 or 1423784_._4_._peg_._559 or 1423784_._4_._peg_._651 or 1423784_._4_._peg_._678 or 1423784_._4_._peg_._716 or 1423784_._4_._peg_._836 or 1423784_._4_._peg_._859 or 1423784_._4_._peg_._989) | -
Dipeptide transport via ABC system (gly-asn) | H2O [cytosol] + ATP [cytosol] + gly-asn-L [extracellular] -> ADP [cytosol] + Phosphate [cytosol] + H+ [cytosol] + gly-asn-L [cytosol] | several | 3.A.1.5.- | (1423784_._4_._peg_._1489 or 1423784_._4_._peg_._992) or (1423784_._4_._peg_._1487 or 1423784_._4_._peg_._990) or (1423784_._4_._peg_._1488 or 1423784_._4_._peg_._993) or (1423784_._4_._peg_._1213 or 1423784_._4_._peg_._1252 or 1423784_._4_._peg_._1484 or 1423784_._4_._peg_._1485 or 1423784_._4_._peg_._2147 or 1423784_._4_._peg_._2169 or 1423784_._4_._peg_._387 or 1423784_._4_._peg_._471 or 1423784_._4_._peg_._552 or 1423784_._4_._peg_._559 or 1423784_._4_._peg_._651 or 1423784_._4_._peg_._678 or 1423784_._4_._peg_._716 or 1423784_._4_._peg_._836 or 1423784_._4_._peg_._859 or 1423784_._4_._peg_._989) | -
Potassium uptake | K+ [extracellular] <-> K+ [cytosol] | several | 1.A.1.-.- | 1423784_._4_._peg_._168 | -
oligopeptide-transporting ATPase | H2O [cytosol] + ATP [cytosol] + Ala-His [extracellular] -> ADP [cytosol] + Phosphate [cytosol] + H+ [cytosol] + Ala-His [cytosol] | several | 3.6.3.23, 3.A.1.5.- | (1423784_._4_._peg_._1489 or 1423784_._4_._peg_._992) or (1423784_._4_._peg_._1487 or 1423784_._4_._peg_._990) or (1423784_._4_._peg_._1488 or 1423784_._4_._peg_._993) or (1423784_._4_._peg_._1213 or 1423784_._4_._peg_._1252 or 1423784_._4_._peg_._1484 or 1423784_._4_._peg_._1485 or 1423784_._4_._peg_._2147 or 1423784_._4_._peg_._2169 or 1423784_._4_._peg_._387 or 1423784_._4_._peg_._471 or 1423784_._4_._peg_._552 or 1423784_._4_._peg_._559 or 1423784_._4_._peg_._651 or 1423784_._4_._peg_._678 or 1423784_._4_._peg_._716 or 1423784_._4_._peg_._836 or 1423784_._4_._peg_._859 or 1423784_._4_._peg_._989) | -
thiamine transport via ABC system | H2O [cytosol] + ATP [cytosol] + Thiamin [extracellular] -> ADP [cytosol] + Phosphate [cytosol] + H+ [cytosol] + Thiamin [cytosol] | several | 7.6.2.p | 1423784_._4_._peg_._614 and 1423784_._4_._peg_._615 | -
CO2 transporter via diffusion | CO2 [extracellular] <-> CO2 [cytosol] | several | - | - | -
L-valine transport in via proton symport | H+ [extracellular] + L-Valine [extracellular] -> H+ [cytosol] + L-Valine [cytosol] | several | - | - | -
sulfate transport in via proton symport | Sulfate [extracellular] + H+ [extracellular] -> Sulfate [cytosol] + H+ [cytosol] | several | 2.A.53.-.- | - | -
Heme transport via ABC system | H2O [cytosol] + ATP [cytosol] + Heme [extracellular] -> ADP [cytosol] + Phosphate [cytosol] + Heme [cytosol] + H+ [cytosol] | several | - | - | -
Menaquinone transport | Menaquinone 7 [extracellular] -> Menaquinone 7 [cytosol] | several | - | - | -
4-Hydroxybenzoate transport via proton symport | H+ [extracellular] + 4-Hydroxybenzoate [extracellular] -> H+ [cytosol] + 4-Hydroxybenzoate [cytosol] | several | - | - | -
spermidine transport via ABC system | H2O [cytosol] + ATP [cytosol] + Spermidine [extracellular] -> ADP [cytosol] + Phosphate [cytosol] + H+ [cytosol] + Spermidine [cytosol] | several | 3.6.3.31 | - | -
L-tryptophan transport in via proton symport | L-Tryptophan [extracellular] + H+ [extracellular] -> L-Tryptophan [cytosol] + H+ [cytosol] | several | 2.A.3.1.- | - | -
calcium transport in/out via proton antiporter | Ca2+ [extracellular] + H+ [cytosol] -> Ca2+ [cytosol] + H+ [extracellular] | several | 2.A.19.-.- | - | -
Pantothenate sodium symporter | PAN [extracellular] + Na+ [extracellular] -> PAN [cytosol] + Na+ [cytosol] | several | - | - | -
Dinucleoside transport (dGTP) | dGTP [extracellular] -> dGTP [cytosol] | several | - | - | -
folate transport via proton simport | H+ [extracellular] + Folate [extracellular] -> H+ [cytosol] + Folate [cytosol] | several | - | - | -
NMN permease | Nicotinamide ribonucleotide [extracellular] -> Nicotinamide ribonucleotide [cytosol] | several | - | - | -
NADH dehydrogenase (demethylmenaquinone-8 & 2.8 protons) | NAD [cytosol] + 2.8 H+ [extracellular] + 2-Demethylmenaquinol 8 [cytosol] -> NADH [cytosol] + 3.8 H+ [cytosol] + 2-Demethylmenaquinone 8 [cytosol] | several | 1.6.5.3 | - | -
chlorideion transport out via diffusion | Cl- [extracellular] -> Cl- [cytosol] | several | - | - | -
Branched chain amino acid:H+ symporter (Isoleucine) | H+ [extracellular] + L-Isoleucine [extracellular] -> H+ [cytosol] + L-Isoleucine [cytosol] | several | - | - | -
Octadecanoate transport via proton symport | H+ [extracellular] + ocdca [extracellular] -> H+ [cytosol] + ocdca [cytosol] | several | - | - | -
Copper transport via ABC system | H2O [cytosol] + ATP [cytosol] + Cu2+ [extracellular] -> ADP [cytosol] + Phosphate [cytosol] + Cu2+ [cytosol] + H+ [cytosol] | several | - | 1423784_._4_._peg_._1512 or 1423784_._4_._peg_._813 or 1423784_._4_._peg_._883 | -
Copper-transporting ATPase | H2O [cytosol] + ATP [cytosol] + Cu2+ [cytosol] -> ADP [cytosol] + Phosphate [cytosol] + Cu2+ [extracellular] + H+ [cytosol] | several | 3.6.3.-, 3.6.3.4, 3.A.3.-.- | 1423784_._4_._peg_._1512 or 1423784_._4_._peg_._813 or 1423784_._4_._peg_._883 | -
Mg2+-importing ATPase | H2O [cytosol] + ATP [cytosol] + Mg [extracellular] -> ADP [cytosol] + Phosphate [cytosol] + H+ [cytosol] + Mg [cytosol] | several | 3.6.3.2, 7.2.2.m | - | -
magnesium transport in/out via permease (no H+) | Mg [cytosol] <-> Mg [extracellular] | several | 1.A.35.-.- | 1423784_._4_._peg_._2114 or 1423784_._4_._peg_._498 | -

Genes: 1423784_._4_._peg_._2394, 1423784_._4_._peg_._105, 1423784_._4_._peg_._1237, 1423784_._4_._peg_._106, 1423784_._4_._peg_._1236, 1423784_._4_._peg_._1512, 1423784_._4_._peg_._813, 1423784_._4_._peg_._883, 1423784_._4_._peg_._1144, 1423784_._4_._peg_._181, 1423784_._4_._peg_._499, 1423784_._4_._peg_._1489, 1423784_._4_._peg_._992, 1423784_._4_._peg_._1487, 1423784_._4_._peg_._990, 1423784_._4_._peg_._1488, 1423784_._4_._peg_._993, 1423784_._4_._peg_._1213, 1423784_._4_._peg_._1252, 1423784_._4_._peg_._1484, 1423784_._4_._peg_._1485, 1423784_._4_._peg_._2147, 1423784_._4_._peg_._2169, 1423784_._4_._peg_._387, 1423784_._4_._peg_._471, 1423784_._4_._peg_._552, 1423784_._4_._peg_._559, 1423784_._4_._peg_._651, 1423784_._4_._peg_._678, 1423784_._4_._peg_._716, 1423784_._4_._peg_._836, 1423784_._4_._peg_._859, 1423784_._4_._peg_._989, 1423784_._4_._peg_._1677, 1423784_._4_._peg_._567, 1423784_._4_._peg_._565, 1423784_._4_._peg_._566, 1423784_._4_._peg_._1349, 1423784_._4_._peg_._1461, 1423784_._4_._peg_._1462, 1423784_._4_._peg_._1463, 1423784_._4_._peg_._527, 1423784_._4_._peg_._773, 1423784_._4_._peg_._1380, 1423784_._4_._peg_._1648, 1423784_._4_._peg_._1848, 1423784_._4_._peg_._1433, 1423784_._4_._peg_._1743, 1423784_._4_._peg_._653, 1423784_._4_._peg_._1101, 1423784_._4_._peg_._1102, 1423784_._4_._peg_._2009, 1423784_._4_._peg_._2010, 1423784_._4_._peg_._1103, 1423784_._4_._peg_._2008, 1423784_._4_._peg_._1104, 1423784_._4_._peg_._2007, 1423784_._4_._peg_._1105, 1423784_._4_._peg_._2006, 1423784_._4_._peg_._763, 1423784_._4_._peg_._2395, 1423784_._4_._peg_._2414, 1423784_._4_._peg_._1096, 1423784_._4_._peg_._682, 1423784_._4_._peg_._1452, 1423784_._4_._peg_._1812, 1423784_._4_._peg_._1624, 1423784_._4_._peg_._2297, 1423784_._4_._peg_._1625, 1423784_._4_._peg_._1623, 1423784_._4_._peg_._1752, 1423784_._4_._peg_._2117, 1423784_._4_._peg_._1875, 1423784_._4_._peg_._2364, 1423784_._4_._peg_._266, 1423784_._4_._peg_._1218, 1423784_._4_._peg_._1941, 1423784_._4_._peg_._1939, 1423784_._4_._peg_._1940, 1423784_._4_._peg_._1564, 1423784_._4_._peg_._1087, 1423784_._4_._peg_._1466, 1423784_._4_._peg_._2046, 1423784_._4_._peg_._2332, 1423784_._4_._peg_._412, 1423784_._4_._peg_._1856, 1423784_._4_._peg_._2115, 1423784_._4_._peg_._537, 1423784_._4_._peg_._555, 1423784_._4_._peg_._2114, 1423784_._4_._peg_._498, 1423784_._4_._peg_._530, 1423784_._4_._peg_._960, 1423784_._4_._peg_._1645, 1423784_._4_._peg_._1425, 1423784_._4_._peg_._1474, 1423784_._4_._peg_._168, 1423784_._4_._peg_._614, 1423784_._4_._peg_._615

Subsystem: Transport